Transport [c, er] in Saccharomyces cerevisiae S288C
Subsystem of The Consensus Genome-Scale Metabolic Model of Yeast (hongzhonglu/digital_cell_course), a genome-scale metabolic model of Saccharomyces cerevisiae S288C. It holds 28 reactions and 4 genes.

- 1D-myo-inositol 1-phosphate [endoplasmic reticulum] ⇌ 1D-myo-inositol 1-phosphate [cytoplasm]. 1D-myo-inositol 1-phosphate transport, no gene assigned.
- ADP [cytoplasm] ⇌ ADP [endoplasmic reticulum]. ADP transport, no gene assigned.
- ATP [cytoplasm] ⇌ ATP [endoplasmic reticulum]. ATP transport, no gene assigned.
- CO2 [cytoplasm] ⇌ CO2 [endoplasmic reticulum]. CO2 transport, no gene assigned.
- CoA [cytoplasm] ⇌ CoA [endoplasmic reticulum]. coenzyme A transport, no gene assigned.
- dolichyl phosphate [cytoplasm] ⇌ dolichyl phosphate [endoplasmic reticulum]. dolichol phosphate transport, no gene assigned.
- ergosta-5,7,22,24(28)-tetraen-3beta-ol [cytoplasm] ⇌ ergosta-5,7,22,24(28)-tetraen-3beta-ol [endoplasmic reticulum]. ergosta-5,6,22,24,(28)-tetraen-3beta-ol transport, no gene assigned.
- ergosterol [endoplasmic reticulum] ⇌ ergosterol [cytoplasm]. ergosterol transport, no gene assigned.
- H+ [cytoplasm] ⇌ H+ [endoplasmic reticulum]. H+ diffusion, no gene assigned.
- hexacosanoyl-CoA [cytoplasm] ⇌ hexacosanoyl-CoA [endoplasmic reticulum]. hexacosanoyl-CoA transport, no gene assigned.
- L-serine [cytoplasm] ⇌ L-serine [endoplasmic reticulum]. L-serine transport, encoded by GAP1 [YKR039W].
- mannan [cytoplasm] ⇌ mannan [endoplasmic reticulum]. mannan transport, no gene assigned.
- NADP(+) [cytoplasm] ⇌ NADP(+) [endoplasmic reticulum]. NADP(+) transport, no gene assigned.
- NADPH [cytoplasm] ⇌ NADPH [endoplasmic reticulum]. NADPH transport, no gene assigned.
- oxygen [cytoplasm] ⇌ oxygen [endoplasmic reticulum]. O2 transport, no gene assigned.
- palmitoyl-CoA [cytoplasm] ⇌ palmitoyl-CoA [endoplasmic reticulum]. palmitoyl-CoA transport, no gene assigned.
- squalene [cytoplasm] ⇌ squalene [endoplasmic reticulum]. squalene transport, no gene assigned.
- (S)-2,3-epoxysqualene [endoplasmic reticulum] ⇌ (S)-2,3-epoxysqualene [cytoplasm]. squalene-2,3-epoxide transport, no gene assigned.
- tetracosanoyl-CoA [cytoplasm] ⇌ tetracosanoyl-CoA [endoplasmic reticulum]. tetracosanoyl-CoA transport, no gene assigned.
- H2O [cytoplasm] ⇌ H2O [endoplasmic reticulum]. water diffusion, encoded by AQY2 [YLL052C] or AQY1 [YPR192W].
- long-chain base backbone [endoplasmic reticulum] → long-chain base backbone [cytoplasm]. long-chain base transport, no gene assigned. pseudo-reaction part of the SLIMEr formalism (PR #112); units in mg/gDWh
- long-chain base phosphate backbone [endoplasmic reticulum] → long-chain base phosphate backbone [cytoplasm]. long-chain base phosphate transport, no gene assigned. pseudo-reaction part of the SLIMEr formalism (PR #112); units in mg/gDWh
- ATP [cytoplasm] + H2O [cytoplasm] + Mn(2+) [cytoplasm] ⇌ ADP [cytoplasm] + H+ [cytoplasm] + phosphate [cytoplasm] + Mn(2+) [endoplasmic reticulum]. Manganese-transporting ATPase 1 (EC 3.6.3.-), encoded by SPF1 [YEL031W]. added after new annotation (PR #142)
- acetate [cytoplasm] ⇌ acetate [endoplasmic reticulum]. acetate transport, no gene assigned. added after Gapfilling (PR #185); rhea:27814; unknown transporter
- H+ [cytoplasm] + O-phosphoethanolamine [cytoplasm] ⇌ H+ [endoplasmic reticulum] + O-phosphoethanolamine [endoplasmic reticulum]. O-phosphoethanolamine transport, no gene assigned. added after Gapfilling (PR #185); seed:rxn05716; unknown transporter
- UMP [cytoplasm] ⇌ UMP [endoplasmic reticulum]. UMP transport, no gene assigned. added after Gapfilling (PR #185); rhea:27926; unknown transporter
- glutathione [cytoplasm] ⇌ glutathione [endoplasmic reticulum]. glutathione transport, no gene assigned. added after Gapfilling (PR #185); seed:rxn08677; unknown transporter
- UDP-D-glucose [cytoplasm] ⇌ UDP-D-glucose [endoplasmic reticulum]. UDP-D-glucose transport, no gene assigned. added after Gapfilling (PR #185); seed:rxn09353; unknown transporter